Pathway: Fatty acid degradation - Hydrogenophaga sp. SL48
KEGG pathway hyx00071
Organism: Hydrogenophaga sp. SL48 (Prokaryotes > Bacteria > Betaproteobacteria > Hydrogenophaga)
Genes are placed on KEGG's reference pathway by orthology. The organism may not use every step.
Only part of this genome's gene assignments is listed here.
Class: Metabolism > Lipid metabolism

## Reactions
3-Oxopalmitoyl-CoA <=> Tetradecanoyl-CoA + Acetyl-CoA. Tetradecanoyl-CoA + Acetyl-CoA <=> CoA + 3-Oxopalmitoyl-CoA (R03991, EC 2.3.1.16). Catalysed by acetyl-CoA acyltransferase: IM738_18465.
3-Oxotetradecanoyl-CoA <=> Lauroyl-CoA + Acetyl-CoA. Lauroyl-CoA + Acetyl-CoA <=> CoA + 3-Oxotetradecanoyl-CoA (R03858, EC 2.3.1.16). Catalysed by acetyl-CoA acyltransferase: IM738_18465.
3-Oxododecanoyl-CoA <=> Decanoyl-CoA + Acetyl-CoA. Decanoyl-CoA + Acetyl-CoA <=> CoA + 3-Oxododecanoyl-CoA (R04742, EC 2.3.1.16). Catalysed by acetyl-CoA acyltransferase: IM738_18465.
3-Oxodecanoyl-CoA <=> Octanoyl-CoA + Acetyl-CoA. Octanoyl-CoA + Acetyl-CoA <=> CoA + 3-Oxodecanoyl-CoA (R03778, EC 2.3.1.16). Catalysed by acetyl-CoA acyltransferase: IM738_18465.
3-Oxooctanoyl-CoA <=> Hexanoyl-CoA + Acetyl-CoA. Hexanoyl-CoA + Acetyl-CoA <=> CoA + 3-Oxooctanoyl-CoA (R04747, EC 2.3.1.16). Catalysed by acetyl-CoA acyltransferase: IM738_18465.
3-Oxohexanoyl-CoA <=> Butanoyl-CoA + Acetyl-CoA. Acetyl-CoA + Butanoyl-CoA <=> CoA + 3-Oxohexanoyl-CoA (R01177, EC 2.3.1.16). Catalysed by acetyl-CoA acyltransferase: IM738_18465.
Acetoacetyl-CoA <=> Acetyl-CoA. 2 Acetyl-CoA <=> CoA + Acetoacetyl-CoA (R00238, EC 2.3.1.16). Catalysed by acetyl-CoA acyltransferase: IM738_18465.

## Modules complete in this genome
beta-Oxidation (M00087)
